A KEGG organism pathway
Organism: Thermococcus camini (Prokaryotes > Archaea > Methanobacteriota > Thermococcus)
Derived from the reference map by orthology, which does not show that the pathway is active here.

[Reactions]
* Pyruvate => (S)-2-Acetolactate. (S)-2-Acetolactate + CO2 <=> 2 Pyruvate (R00226, EC 2.2.1.6). Catalysed by acetolactate synthase I/III small subunit: TIRI35C_1735.
* 2-Oxobutanoate => (S)-2-Aceto-2-hydroxybutanoate. Pyruvate + 2-Oxobutanoate <=> (S)-2-Aceto-2-hydroxybutanoate + CO2 (R08648, EC 2.2.1.6). Catalysed by acetolactate synthase I/III small subunit: TIRI35C_1735.
* N-Acetylornithine => L-Ornithine. N-Acetylornithine + H2O <=> Acetate + L-Ornithine (R00669, EC 3.5.1.16). Catalysed by acetylornithine deacetylase: TIRI35C_1382.
* Links 2-Oxoglutarate + L-Phenylalanine and L-Glutamate + Phenylpyruvate. L-Phenylalanine + 2-Oxoglutarate <=> Phenylpyruvate + L-Glutamate (R00694, EC 2.6.1.1). Catalysed by aspartate aminotransferase: aspC (TIRI35C_1690).
* Links 2-Oxoglutarate + L-Tyrosine and L-Glutamate + 3-(4-Hydroxyphenyl)pyruvate. L-Tyrosine + 2-Oxoglutarate <=> 3-(4-Hydroxyphenyl)pyruvate + L-Glutamate (R00734, EC 2.6.1.1). Catalysed by aspartate aminotransferase: aspC.
* 2-Oxoglutarate => Succinyl-CoA. 2 Reduced ferredoxin + Succinyl-CoA + CO2 + 2 H+ <=> 2 Oxidized ferredoxin + 2-Oxoglutarate + CoA (R01197, EC 1.2.7.11, 1.2.7.3). Catalysed by 2-oxoglutarate/2-oxoacid ferredoxin oxidoreductase subunit alpha: korA (TIRI35C_0964), korA (TIRI35C_0969), TIRI35C_1287; 2-oxoglutarate/2-oxoacid ferredoxin oxidoreductase subunit beta: korB (TIRI35C_0963), korB (TIRI35C_0968), TIRI35C_1288; 2-oxoglutarate ferredoxin oxidoreductase subunit delta: TIRI35C_0970; 2-oxoglutarate ferredoxin oxidoreductase subunit gamma: korC (TIRI35C_0962), korC (TIRI35C_0965).
* 2-Oxoadipate <=> L-2-Aminoadipate. L-2-Aminoadipate + 2-Oxoglutarate <=> 2-Oxoadipate + L-Glutamate (R01939, EC 2.6.1.39). Catalysed by 2-aminoadipate transaminase: TIRI35C_1780.
* Pyruvate => Acetyl-CoA. 2 Reduced ferredoxin + Acetyl-CoA + CO2 + 2 H+ <=> 2 Oxidized ferredoxin + Pyruvate + CoA (R01196, EC 1.2.7.1, 1.2.7.11). Catalysed by pyruvate ferredoxin oxidoreductase alpha subunit: porA (TIRI35C_1964); pyruvate ferredoxin oxidoreductase beta subunit: porB (TIRI35C_1965); pyruvate ferredoxin oxidoreductase delta subunit: porD (TIRI35C_1963); 2-oxoglutarate/2-oxoacid ferredoxin oxidoreductase subunit alpha: korA, TIRI35C_1287; 2-oxoglutarate/2-oxoacid ferredoxin oxidoreductase subunit beta: korB, TIRI35C_1288; 2-oxoisovalerate/pyruvate ferredoxin oxidoreductase gamma subunit: porG (TIRI35C_1959).
* 3-Methyl-2-oxobutanoic acid => 2-Methylpropanoyl-CoA. 3-Methyl-2-oxobutanoic acid + CoA + 2 Oxidized ferredoxin <=> 2-Methylpropanoyl-CoA + CO2 + 2 Reduced ferredoxin + H+ (R07160, EC 1.2.7.7). Catalysed by 2-oxoisovalerate ferredoxin oxidoreductase alpha subunit: vorA (TIRI35C_1961); 2-oxoisovalerate ferredoxin oxidoreductase beta subunit: vorB (TIRI35C_1962); 2-oxoisovalerate ferredoxin oxidoreductase delta subunit: vorD (TIRI35C_1960); 2-oxoisovalerate/pyruvate ferredoxin oxidoreductase gamma subunit: porG.
* 2-Oxobutanoate => Propanoyl-CoA. 2 Oxidized ferredoxin + 2-Oxobutanoate + CoA <=> 2 Reduced ferredoxin + Propanoyl-CoA + CO2 + 2 H+ (R01199, EC 1.2.7.1). Catalysed by pyruvate ferredoxin oxidoreductase alpha subunit: porA; pyruvate ferredoxin oxidoreductase beta subunit: porB; pyruvate ferredoxin oxidoreductase delta subunit: porD; 2-oxoisovalerate/pyruvate ferredoxin oxidoreductase gamma subunit: porG.
* (S)-3-Methyl-2-oxopentanoic acid => (S)-2-Methylbutanoyl-CoA. (S)-3-Methyl-2-oxopentanoic acid + CoA + 2 Oxidized ferredoxin <=> (S)-2-Methylbutanoyl-CoA + CO2 + 2 Reduced ferredoxin + H+ (R08567, EC 1.2.7.7). Catalysed by 2-oxoisovalerate ferredoxin oxidoreductase alpha subunit: vorA; 2-oxoisovalerate ferredoxin oxidoreductase beta subunit: vorB; 2-oxoisovalerate ferredoxin oxidoreductase delta subunit: vorD; 2-oxoisovalerate/pyruvate ferredoxin oxidoreductase gamma subunit: porG.
* Oxaloacetate <=> L-Aspartate. L-Aspartate + 2-Oxoglutarate <=> Oxaloacetate + L-Glutamate (R00355, EC 2.6.1.1). Catalysed by aspartate aminotransferase: aspC.
* 4-Methyl-2-oxopentanoate => 3-Methylbutanoyl-CoA. 4-Methyl-2-oxopentanoate + CoA + 2 Oxidized ferredoxin <=> 3-Methylbutanoyl-CoA + CO2 + 2 Reduced ferredoxin + H+ (R08566, EC 1.2.7.7). Catalysed by 2-oxoisovalerate ferredoxin oxidoreductase alpha subunit: vorA; 2-oxoisovalerate ferredoxin oxidoreductase beta subunit: vorB; 2-oxoisovalerate ferredoxin oxidoreductase delta subunit: vorD; 2-oxoisovalerate/pyruvate ferredoxin oxidoreductase gamma subunit: porG.
* L-Alanine <=> Pyruvate. L-Alanine + Glyoxylate <=> Pyruvate + Glycine (R00369, EC 2.6.1.-). Catalysed by 2-aminoadipate transaminase: TIRI35C_1780.

This pathway is 2-Oxocarboxylic acid metabolism - Thermococcus camini.
KEGG pathway tcq01210
Class: Pathway map

[Modules complete in this genome]
* Pyruvate oxidation, pyruvate => acetyl-CoA (M00307)
